Cardiolipin Biosynthesis CL(16:0/i-17:0/18:2(9Z,11Z)/i-21:0) (SMP0208766)

Organism: Homo sapiens
Category: Metabolic

Summary:
Cardiolipin (CL) is an important component of the inner mitochondrial membrane where it constitutes about 20% of the total lipid composition. It is essential for the optimal function of numerous enzymes that are involved in mitochondrial energy metabolism (Wikipedia). Cardiolipin biosynthesis occurs mainly in the mitochondria, but there also exists an alternative synthesis route for CDP-diacylglycerol that takes place in the endoplasmic reticulum. This second route may supplement this pathway. All membrane-localized enzymes are coloured dark green in the image. First, dihydroxyacetone phosphate (or glycerone phosphate) from glycolysis is used by the cytosolic enzyme glycerol-3-phosphate dehydrogenase [NAD(+)] to synthesize sn-glycerol 3-phosphate. Second, the mitochondrial outer membrane enzyme glycerol-3-phosphate acyltransferase esterifies an acyl-group to the sn-1 position of sn-glycerol 3-phosphate to form 1-acyl-sn-glycerol 3-phosphate (lysophosphatidic acid or LPA). Third, the enzyme 1-acyl-sn-glycerol-3-phosphate acyltransferase converts LPA into phosphatidic acid (PA or 1,2-diacyl-sn-glycerol 3-phosphate) by esterifying an acyl-group to the sn-2 position of the glycerol backbone. PA is then transferred to the inner mitochondrial membrane to continue cardiolipin synthesis. Fourth, magnesium-dependent phosphatidate cytidylyltransferase catalyzes the conversion of PA into CDP-diacylglycerol. Fifth, CDP-diacylglycerol--glycerol-3-phosphate 3-phosphatidyltransferase synthesizes phosphatidylglycerophosphate (PGP). Sixth, phosphatidylglycerophosphatase and protein-tyrosine phosphatase dephosphorylates PGP to form phosphatidylglycerol (PG). Last, cardiolipin synthase catalyzes the synthesis of cardiolipin by transferring a phosphatidyl group from a second CDP-diacylglycerol to PG. It requires a divalent metal cation cofactor.

Reactions among these elements:
1. Dihydroxyacetone phosphate + NADH => Glycerol 3-phosphate + NAD; enzyme: Glycerol-3-phosphate dehydrogenase [NAD(+)], cytoplasmic (GPD1)

Proteins:
Glycerol-3-phosphate dehydrogenase [NAD(+)], cytoplasmic (GPD1, P21695); 1-Acyl-sn-glycerol-3-phosphate acyltransferase epsilon (AGPAT5, Q9NUQ2); Phosphatidate cytidylyltransferase 2 (CDS2, O95674); CDP-diacylglycerol--glycerol-3-phosphate 3-phosphatidyltransferase, mitochondrial (PGS1, Q32NB8); Phosphatidylglycerophosphatase and protein-tyrosine phosphatase 1 (PTPMT1, Q8WUK0); Cardiolipin synthase (CRLS1, Q9UJA2); Glycerol-3-phosphate acyltransferase

Genes in the diagram:
GPAM

Metabolites:
CDP-DG(18:2(9Z,11Z)/i-21:0); Coenzyme A; Cytidine monophosphate; Cytidine triphosphate; Dihydroxyacetone phosphate; Glycerol 3-phosphate; Hydrogen Ion; Isoheptadecanoyl-CoA; LysoPA(16:0/0:0); NAD; NADH; PA(16:0/i-17:0); PG(16:0/16:0); Phosphate; Pyrophosphate; Water

References:
PMID 16678169, PMID 21173190, PMID 22409430, PMID 18238778, PMID 24549054, PMID 7772607, PMID 14702039, PMID 17974005